KBase model GCF_001586215.1: Arginine and proline metabolism
Organism: Corynebacterium simulans
21 reactions and 15 genes.
The model file names no subsystems; reactions are grouped by the subsystem or pathway that their identifiers have in BiGG, VMH, KEGG or MetaCyc, so a group may be only a fragment of its pathway.

1. L-Arginine iminohydrolase, EC 3.5.3.6
   H2O + L-Arginine -> NH3 + Citrulline  (cytosol)
   Genes: WM42_RS03570

2. N2-Acetyl-L-ornithine:2-oxoglutarate aminotransferase, EC 2.6.1.11
   2-Oxoglutarate + N-Acetylornithine <-> L-Glutamate + 2-Acetamido-5-oxopentanoate  (cytosol)
   Genes: WM42_RS00010

3. ATP:L-glutamate 5-phosphotransferase, EC 2.7.2.11
   ATP + L-Glutamate <-> ADP + L-Glutamyl 5-phosphate  (cytosol)
   Genes: WM42_RS10105

4. L-glutamate-5-semialdehyde:NADP+ 5-oxidoreductase (phosphorylating), EC 1.2.1.41
   NADPH + H+ + L-Glutamyl 5-phosphate -> NADP + Phosphate + L-Glutamate5-semialdehyde  (cytosol)
   Genes: WM42_RS10135

5. L-glutamate 5-semialdehyde dehydratase (spontaneous)
   L-Glutamate5-semialdehyde -> H2O + H+ + 1-Pyrroline-5-carboxylate  (cytosol)

6. Proline dehydrogenase, EC 1.5.99.8
   FAD + L-Proline <-> FADH2 + 1-Pyrroline-5-carboxylate  (cytosol)
   Genes: WM42_RS08135

7. L-Proline:NADP+ 5-oxidoreductase, EC 1.5.1.2
   NADP + L-Proline <-> NADPH + 2 H+ + 1-Pyrroline-5-carboxylate  (cytosol)
   Genes: WM42_RS05080

8. L-Proline:NAD+ 5-oxidoreductase, EC 1.5.1.2
   NAD + L-Proline <-> NADH + 2 H+ + 1-Pyrroline-5-carboxylate  (cytosol)
   Genes: WM42_RS05080

9. L-Glutamate 5-semialdehyde:NAD+ oxidoreductase, EC 1.2.1.88, 1.5.1.12
   H2O + NAD + L-Glutamate5-semialdehyde -> NADH + L-Glutamate + 2 H+  (cytosol)
   Genes: WM42_RS08135

10. Acetyl-CoA:L-glutamate N-acetyltransferase, EC 2.3.1.1
   Acetyl-CoA + L-Glutamate -> CoA + H+ + N-Acetyl-L-glutamate  (cytosol)
   Genes: WM42_RS12805

11. N2-Acetyl-L-ornithine:L-glutamate N-acetyltransferase, EC 2.3.1.35
   L-Glutamate + N-Acetylornithine <-> Ornithine + N-Acetyl-L-glutamate  (cytosol)
   Genes: WM42_RS12805

12. L-ornithine ammonia-lyase (cyclizing; L-proline-forming), EC 4.3.1.12
   Ornithine -> NH3 + L-Proline  (cytosol)
   Genes: WM42_RS03355

13. Carbamoyl-phosphate:L-ornithine carbamoyltransferase, EC 2.1.3.3
   Ornithine + Carbamoylphosphate -> Phosphate + H+ + Citrulline  (cytosol)
   Genes: WM42_RS12785

14. L-ornithine carboxy-lyase (putrescine-forming), EC 4.1.1.17
   Ornithine + H+ -> CO2 + Putrescine  (cytosol)

15. ATP:N-acetyl-L-glutamate 5-phosphotransferase, EC 2.7.2.8
   ATP + N-Acetyl-L-glutamate <-> ADP + n-acetylglutamyl-phosphate  (cytosol)
   Genes: WM42_RS00005

16. N-acetyl-L-glutamate-5-semialdehyde:NADP+ 5-oxidoreductase (phosphrylating), EC 1.2.1.38
   NADPH + H+ + n-acetylglutamyl-phosphate -> NADP + Phosphate + 2-Acetamido-5-oxopentanoate  (cytosol)
   Genes: WM42_RS12800

17. 4-Guanidinobutanamide amidohydrolase, EC 3.5.1.4
   H2O + 4-Guanidinobutanamide -> NH3 + 4-Guanidinobutanoate  (cytosol)
   Genes: WM42_RS08175

18. trans-4-Hydroxy-L-proline:(acceptor) oxidoreductase, EC 1.5.-.-
   FAD + trans-4-Hydroxy-L-proline <-> FADH2 + 3-Hydroxy-L-1-pyrroline-5-carboxylate  (cytosol)
   Genes: WM42_RS08135

19. 4-Aminobutyraldehyde:NAD+ oxidoreductase, EC 1.2.1.3
   H2O + NADP + 4-Aminobutanal -> NADPH + 2 H+ + GABA  (cytosol)
   Genes: WM42_RS02015 and WM42_RS07155

20. 4-aminobutanal:NAD+ 1-oxidoreductase, EC 1.2.1.-, 1.2.1.19, 1.2.1.3
   H2O + NAD + 4-Aminobutanal -> NADH + 2 H+ + GABA  (cytosol)
   Genes: WM42_RS02015 and WM42_RS07155

21. Urea-1-carboxylate amidohydrolase, EC 3.5.1.54
   H2O + 3 H+ + Allophanate -> 2 CO2 + 2 NH3  (cytosol)
   Genes: WM42_RS03655

Genes: WM42_RS10105, WM42_RS12805, WM42_RS03570, WM42_RS03355, WM42_RS08135, WM42_RS00010, WM42_RS08175, WM42_RS00005, WM42_RS05080, WM42_RS02015, WM42_RS07155, WM42_RS10135, WM42_RS12800, WM42_RS03655, WM42_RS12785